AGORA2 Klebsiella pneumoniae subsp pneumoniae KPNIH9: Nucleotide interconversion
Organism: Klebsiella pneumoniae subsp pneumoniae KPNIH9
84 reactions and 72 genes.
Reactions are grouped by the subsystem they have in other AGORA2 strains.

- 2,3-cyclic UMP(1-) + H2O => 3-UMP(2-) + H+ in the cytoplasm. 2,3-Cyclic UMP 3-nucleotidohydrolase (EC 3.1.4.16), encoded by KPNIH9_RS10435 or WP_002886704.1.
- 2,3-Cyclic CMP + H2O => 3-cmp + H+ in the cytoplasm. 2,3-Cyclic CMP 3-nucleotidohydrolase (EC 3.1.4.16), encoded by KPNIH9_RS10435 or WP_002886704.1.
- 2,3-Cyclic AMP + H2O => 3-AMP(2-) + H+ in the cytoplasm. 2,3-Cyclic AMP 3-nucleotidohydrolase (EC 3.1.4.16), encoded by WP_002886704.1 or KPNIH9_RS10435.
- 2,3-Cyclic GMP + H2O => 3-GMP + H+ in the cytoplasm. 2,3-Cyclic GMP 3-nucleotidohydrolase (EC 3.1.4.16), encoded by KPNIH9_RS10435 or WP_002886704.1.
- AMP + ATP <=> 2 ADP in the cytoplasm. Adenylate Kinase (EC 2.7.4.3), encoded by 1094169.3.1069_17.peg.
- AMP + triphosphate(5-) <=> ADP + Diphosphate in the cytoplasm. adenylate kinase (Inorganic triphosphate) (EC 2.7.4.3), encoded by KPNIH9_RS22360 or WP_002892184.1 or WP_004151218.1.
- AMP + GTP <=> ADP + GDP in the cytoplasm. Adentylate Kinase (GTP) (EC 2.7.4.10, 2.7.4.4), encoded by 1094169.3.1069_17.peg.
- ATP => 3,5-cyclic AMP(1-) + Diphosphate in the cytoplasm. Adenylate Cyclase (EC 4.6.1.1), encoded by KPNIH9_RS04740 or WP_002883383.1 or KPNIH9_RS24000 or KPNIH9_RS24000 or WP_002883383.1 or KPNIH9_RS04740.
- 3,5-cyclic AMP(1-) + H2O => AMP + H+ in the cytoplasm. 3, 5-Cyclic-Nucleotide Phosphodiesterase (EC 3.1.4.17, 3.1.4.53), encoded by KPNIH9_RS24065 or KPNIH9_RS03925.
- ADPribose + H2O => AMP + 2 H+ + alpha-D-Ribose 5-phosphate in the cytoplasm. ADPribose Diphosphatase (EC 3.6.1.13), encoded by KPNIH9_RS24055 or WP_002922970.1.
- AMP + H2O => Adenine + alpha-D-Ribose 5-phosphate in the cytoplasm. AMP nucleosidase (EC 3.2.2.4), encoded by KPNIH9_RS13885 or WP_004148975.1.
- Adenine + H2O + H+ => Hypoxanthine + Ammonium in the cytoplasm. adenine deaminase (EC 3.5.4.2), encoded by WP_002912741.1 or KPNIH9_RS27445.
- Adenosine + phosphate <=> Adenine + alpha-D-Ribose 1-phosphate in the cytoplasm. Purine-Nucleoside Phosphorylase (Adenosine) (EC 2.4.2.1), encoded by KPNIH9_RS18910 or WP_002887789.1.
- phosphate + xanthosine <=> alpha-D-Ribose 1-phosphate + Xanthine in the cytoplasm. Purine-Nucleoside Phosphorylase (Xanthosine) (EC 2.4.2.-, 2.4.2.1), encoded by KPNIH9_RS18910 or WP_002887789.1.
- P(1),P(4)-bis(5-adenosyl) tetraphosphate(4-) + H2O => 2 ADP + 2 H+ in the cytoplasm. Ap4A hydrolase (EC 3.6.1.41), encoded by KPNIH9_RS19220.
- H2O + adenosine 3,5-bismonophosphate(4-) => AMP + phosphate in the cytoplasm. 3, 5-Bisphosphate Nucleotidase (EC 3.1.3.7, 3.1.3.97), encoded by KPNIH9_RS10440.
- 3,5-Cyclic nucleotide + H2O <=> Nucleoside 5-phosphate in the cytoplasm. 3,5-Cyclic-nucleotide 5-nucleotidohydrolase, encoded by KPNIH9_RS03925 or KPNIH9_RS24065.
- ATP + Cytidine => ADP + CMP + H+ in the cytoplasm. ATPcytidine 5-Phosphotransferase (EC 2.7.1.213, 2.7.1.48), encoded by KPNIH9_RS27620 or WP_002912442.1 or WP_004151082.1 or KPNIH9_RS19800.
- Cytidine + GTP => CMP + GDP + H+ in the cytoplasm. cytidine kinase (GTP) (EC 2.7.1.213, 2.7.1.48), encoded by KPNIH9_RS27620 or WP_002912442.1 or KPNIH9_RS19800 or WP_004151082.1.
- ATP + CMP <=> ADP + CDP in the cytoplasm. Cytidylate Kinase (CMP) (EC 2.7.4.14, 2.7.4.25), encoded by WP_002898160.1 or KPNIH9_RS04425.
- AMP + CTP <=> ADP + CDP in the cytoplasm. adenylate kinase (CTP), encoded by 1094169.3.1069_17.peg.
- ATP + CDP <=> ADP + CTP in the cytoplasm. Nucleoside-Diphosphate Kinase (ATP:CDP) (EC 2.7.4.6), encoded by KPNIH9_RS06390 or WP_004144312.1.
- CTP + H2O + H+ => Ammonium + UTP in the cytoplasm. dCTP deaminase (EC 3.5.4.13), encoded by WP_004151145.1 or KPNIH9_RS27625.
- ATP + Ammonium + UTP => ADP + CTP + 2 H+ + phosphate in the cytoplasm. CTP Synthase (NH3) (EC 6.3.4.2), encoded by KPNIH9_RS15565 or KPNIH9_RS19960 or WP_004144895.1 or KPNIH9_RS23370.
- CTP + Reduced thioredoxin => dCTP + H2O + Oxidized thioredoxin in the cytoplasm. ribonucleoside-triphosphate reductase (CTP) (EC 1.17.4.2), encoded by KPNIH9_RS10610.
- AMP + dCTP <=> ADP + dCDP in the cytoplasm. adenylate kinase (dCTP), encoded by 1094169.3.1069_17.peg.
- ATP + dCMP <=> ADP + dCDP in the cytoplasm. Cytidylate Kinase (dCMP) (EC 2.7.4.13, 2.7.4.14, 2.7.4.25), encoded by WP_002898160.1 or KPNIH9_RS04425.
- ATP + dCDP <=> ADP + dCTP in the cytoplasm. Nucleoside-Diphosphate Kinase (ATP:dCDP) (EC 2.7.4.6), encoded by KPNIH9_RS06390 or WP_004144312.1.
- dCTP + H2O + H+ => dUTP + Ammonium in the cytoplasm. dCTP deaminase (EC 3.5.4.13), encoded by KPNIH9_RS27625 or WP_004151145.1.
- AMP + dUTP <=> ADP + dUDP in the cytoplasm. adenylate kinase (dUTP), encoded by 1094169.3.1069_17.peg.
- ATP + dUDP <=> ADP + dUTP in the cytoplasm. Nucleoside-Diphosphate Kinase (ATP:dUDP) (EC 2.7.4.6), encoded by KPNIH9_RS06390 or WP_004144312.1.
- ATP + dUMP <=> ADP + dUDP in the cytoplasm. ATP:dUMP Phosphotransferase (EC 3.2.1.18), encoded by KPNIH9_RS09345 or WP_002922664.1 or KPNIH9_RS13755.
- Cytidine + UTP => CMP + H+ + UDP in the cytoplasm. UTPcytidine 5-phosphotransferase (EC 2.7.1.48), encoded by KPNIH9_RS27620 or WP_002912442.1 or KPNIH9_RS19800 or WP_004151082.1.
- ATP + UDP <=> ADP + UTP in the cytoplasm. Nucleoside-Diphosphate Kinase (ATP:UDP) (EC 2.7.4.6), encoded by 1094169.3.4343_16.peg.
- Reduced thioredoxin + UTP => dUTP + H2O + Oxidized thioredoxin in the cytoplasm. ribonucleoside-triphosphate reductase (UTP) (EC 1.17.4.2), encoded by KPNIH9_RS10610.
- AMP + UTP <=> ADP + UDP in the cytoplasm. Uridine triphosphate:AMP phosphotransferase (EC 2.7.4.10), encoded by 1094169.3.1069_17.peg.
- CDP + Reduced thioredoxin => dCDP + H2O + Oxidized thioredoxin in the cytoplasm. Ribonucleoside-Diphosphate Reductase (CDP) (EC 1.17.4.1), encoded by KPNIH9_RS27005 or (KPNIH9_RS20545 and KPNIH9_RS20550 and KPNIH9_RS20555) or KPNIH9_RS27010.
- ATP + dGMP <=> ADP + dGDP in the cytoplasm. Deoxyguanylate Kinase (dGMP:ATP) (EC 2.7.4.12, 2.7.4.13, 2.7.4.8), encoded by KPNIH9_RS13755 or WP_002922664.1 or KPNIH9_RS09345 or KPNIH9_RS13755 or WP_002922664.1 or KPNIH9_RS09345.
- AMP + dGTP <=> ADP + dGDP in the cytoplasm. adenylate kinase (dGTP), encoded by 1094169.3.1069_17.peg.
- ATP + dGDP <=> ADP + dGTP in the cytoplasm. Nucleoside-Diphosphate Kinase (ATP:dGDP) (EC 2.7.4.6), encoded by KPNIH9_RS06390 or WP_004144312.1.
- ATP + Deoxyuridine => ADP + dUMP + H+ in the cytoplasm. Deoxyuridine Kinase (ATP:Deoxyuridine) (EC 2.7.1.145, 2.7.1.21), encoded by WP_002910100.1 or KPNIH9_RS12490 or WP_002915158.1.
- dUMP + 5,10-Methylenetetrahydrofolate => 7,8-Dihydrofolate + dTMP in the cytoplasm. Thymidylate Synthase (EC 2.1.1.45), encoded by 1094169.3.2092_20.peg.
- ATP + dTMP => ADP + dTDP in the cytoplasm. DTMP Kinase (EC 2.7.4.12, 2.7.4.13, 2.7.4.9), encoded by WP_002900674.1 or KPNIH9_RS15215.
- AMP + dTTP <=> ADP + dTDP in the cytoplasm. adenylate kinase (dTTP), encoded by 1094169.3.1069_17.peg.
- ATP + dTDP <=> ADP + dTTP in the cytoplasm. Nucleoside-Diphosphate Kinase (ATP:dTDP) (EC 2.7.4.6), encoded by KPNIH9_RS06390 or WP_004144312.1.
- Deoxyuridine + phosphate <=> 2-Deoxy-D-ribose 1-phosphate + uracil in the cytoplasm. Deoxyuridine Phosphorylase (EC 2.4.2.1, 2.4.2.2, 2.4.2.3, 2.4.2.4), encoded by KPNIH9_RS18910 or WP_002887789.1.
- Guanosine 3-diphosphate 5-triphosphate + H2O => H+ + phosphate + Guanosine 3,5-bis(diphosphate) in the cytoplasm. guanosine-5-triphosphate,3-diphosphate diphosphatase (EC 3.6.1.40), encoded by WP_002883220.1 or KPNIH9_RS04610.
- H2O + Guanosine 3,5-bis(diphosphate) => GDP + Diphosphate in the cytoplasm. guanosine-3,5-bis(diphosphate) 3-diphosphatase (EC 3.1.7.2), encoded by KPNIH9_RS13745 or KPNIH9_RS19950.
- H2O + Inosine => Hypoxanthine + D-ribose in the cytoplasm. Inosine hydrolase (EC 3.2.2.8), encoded by KPNIH9_RS11155 or KPNIH9_RS19110.
- ATP + GDP <=> ADP + GTP in the cytoplasm. Nucleoside-Diphosphate Kinase (ATP:GDP) (EC 2.7.4.6), encoded by KPNIH9_RS06390 or WP_004144312.1.
- ATP + dIDP <=> ADP + dITP(4-) in the cytoplasm. Nucleoside-Diphosphate Kinase (ATP:DIDP) (EC 2.7.4.6), encoded by WP_004144312.1.
- ATP + Nucleoside phosphate <=> ADP + Nucleoside diphosphate in the cytoplasm. ATP:nucleoside-phosphate phosphotransferase, encoded by WP_002922664.1 or KPNIH9_RS13755 or KPNIH9_RS09345.
- dAMP(2-) + H2O => 2-deoxyadenosine + phosphate in the cytoplasm. 5-Nucleotidase (dAMP) (EC 3.1.3.5, 3.1.3.89), encoded by KPNIH9_RS07975 or KPNIH9_RS22390.
- 2-deoxyadenosine + H2O + H+ => Deoxyinosine + Ammonium in the cytoplasm. Deoxyadenosine Deaminase (EC 3.5.4.4), encoded by KPNIH9_RS11400 or WP_004151209.1.
- AMP + H2O => Adenosine + phosphate in the cytoplasm. 5-Nucleotidase (AMP) (EC 3.1.3.5), encoded by KPNIH9_RS22390 or KPNIH9_RS07975.
- Adenosine + ATP => ADP + AMP + H+ in the cytoplasm. Adenosine Kinase (EC 2.7.1.20, 2.7.1.74), encoded by KPNIH9_RS19520 or WP_002888649.1.
- dGMP + H2O => Deoxyguanosine + phosphate in the cytoplasm. 5-Nucleotidase (dGMP) (EC 3.1.3.5, 3.1.3.89), encoded by KPNIH9_RS22390 or KPNIH9_RS07975.
- 3,5-cyclic GMP(1-) + H2O => GMP + H+ in the cytoplasm. 3, 5-Cyclic-Nucleotide Phosphodiesterase (EC 3.1.4.17, 3.1.4.35), encoded by KPNIH9_RS03925 or KPNIH9_RS24065.
- ATP + GMP <=> ADP + GDP in the cytoplasm. Guanylate Kinase (GMP:ATP) (EC 2.7.4.8), encoded by KPNIH9_RS13755 or WP_002922664.1 or KPNIH9_RS09345 or KPNIH9_RS13755 or WP_002922664.1 or KPNIH9_RS09345.
- dATP + GMP <=> dADP + GDP in the cytoplasm. guanylate kinase (GMPdATP) (EC 2.7.4.8), encoded by KPNIH9_RS09345 or KPNIH9_RS13755 or WP_002922664.1.
- AMP + dATP <=> ADP + dADP in the cytoplasm. adenylate kinase (dATP), encoded by 1094169.3.1069_17.peg.
- ATP + dADP <=> ADP + dATP in the cytoplasm. Nucleoside-Diphosphate Kinase (ATP:dADP) (EC 2.7.4.6), encoded by KPNIH9_RS06390 or WP_004144312.1.
- ATP + dAMP(2-) <=> ADP + dADP in the cytoplasm. ATP:AMP Phosphotransferase Ec:2.7.4.11, encoded by KPNIH9_RS22360 or WP_002892184.1 or WP_004151218.1.
- GMP + 2 H+ + NADPH => IMP + NADP+ + Ammonium in the cytoplasm. GMP Reductase (EC 1.7.1.7), encoded by 1094169.3.1643.peg.
- L-aspartate + GTP + IMP => N6-(1,2-Dicarboxyethyl)-AMP + GDP + 2 H+ + phosphate in the cytoplasm. Adenylosuccinate Synthase (EC 6.3.4.4), encoded by 1094169.3.3554.peg.
- H2O + IMP + NAD+ => H+ + NADH + Xanthosine 5-phosphate in the cytoplasm. IMP Dehydrogenase (EC 1.1.1.205), encoded by 1094169.3.4331_19.peg.
- ATP + L-glutamine + H2O + Xanthosine 5-phosphate => AMP + L-glutamate + GMP + 2 H+ + Diphosphate in the cytoplasm. GMP Synthase (EC 6.3.5.2), encoded by 1094169.3.4332_17.peg.
- GMP + H2O => Guanosine + phosphate in the cytoplasm. 5-Nucleotidase (GMP) (EC 3.1.3.5), encoded by KPNIH9_RS22390 or KPNIH9_RS07975.
- Guanosine + H2O => Guanine + D-ribose in the cytoplasm. Guanosine ribohydrolase (EC 3.2.2.1), encoded by KPNIH9_RS11155 or KPNIH9_RS19110.
- ATP + Guanosine => ADP + GMP + H+ in the cytoplasm. guanosine kinase (EC 2.7.1.73), encoded by KPNIH9_RS22370.
- Guanosine + H2O + H+ <=> Ammonium + xanthosine in the cytoplasm. Guanosine Aminohydrolase (EC 3.5.4.15), encoded by KPNIH9_RS01310.
- H2O + xanthosine => D-ribose + Xanthine in the cytoplasm. Xanthosine hydrolase (EC 3.2.2.8), encoded by KPNIH9_RS19110 or KPNIH9_RS11155.
- H2O + Xanthosine 5-phosphate => phosphate + xanthosine in the cytoplasm. 5-Nucleotidase (XMP) (EC 3.1.3.5), encoded by KPNIH9_RS07975 or KPNIH9_RS22390.
- ADP + Reduced thioredoxin => dADP + H2O + Oxidized thioredoxin in the cytoplasm. Ribonucleoside-Diphosphate Reductase (ADP) (EC 1.17.4.1), encoded by KPNIH9_RS27005 or (KPNIH9_RS20545 and KPNIH9_RS20550 and KPNIH9_RS20555) or KPNIH9_RS27010.
- GDP + Reduced thioredoxin => dGDP + H2O + Oxidized thioredoxin in the cytoplasm. Ribonucleoside-Diphosphate Reductase (GDP) (EC 1.17.4.1), encoded by KPNIH9_RS27005 or (KPNIH9_RS20545 and KPNIH9_RS20555 and KPNIH9_RS20550) or KPNIH9_RS27010.
- Reduced thioredoxin + UDP => dUDP + H2O + Oxidized thioredoxin in the cytoplasm. Ribonucleoside-Diphosphate Reductase (UDP) (EC 1.17.4.1), encoded by KPNIH9_RS27005 or (KPNIH9_RS20555 and KPNIH9_RS20550 and KPNIH9_RS20545) or KPNIH9_RS27010.
- ATP + Reduced thioredoxin => dATP + H2O + Oxidized thioredoxin in the cytoplasm. ribonucleoside-triphosphate reductase (ATP) (EC 1.17.4.2), encoded by KPNIH9_RS10610.
- GTP + Reduced thioredoxin => dGTP + H2O + Oxidized thioredoxin in the cytoplasm. ribonucleoside-triphosphate reductase (GTP) (EC 1.17.4.2), encoded by KPNIH9_RS10610.
- ATP + H+ + sulfate => 5-adenylyl sulfate(2-) + Diphosphate in the cytoplasm. Sulfate Adenylyltransferase (EC 2.7.7.4), encoded by 1094169.3.1543_9.peg or 1094169.3.1544_10.peg.
- 5-adenylyl sulfate(2-) + ATP => ADP + H+ + Phosphoadenosine phosphosulfate in the cytoplasm. Adenylyl-Sulfate Kinase (EC 2.7.1.25), encoded by 1094169.3.1542.peg.
- ATP + Thymidine => ADP + dTMP + H+ in the cytoplasm. Thymidine Kinase (ATP:Thymidine) (EC 2.7.1.145, 2.7.1.21), encoded by KPNIH9_RS12490 or WP_002910100.1 or WP_002915158.1.
- ATP + UMP <=> ADP + UDP in the cytoplasm. UMP Kinase (EC 2.7.4.14, 2.7.4.22, 2.7.4.4), encoded by WP_004151218.1 or KPNIH9_RS22360 or WP_002892184.1 or KPNIH9_RS09345 or WP_002922664.1 or KPNIH9_RS13755.
- Cytidine + ITP(3-) => CMP + H+ + IDP(3-) in the cytoplasm. ITPcytidine 5-phosphotransferase (EC 2.7.4.14), encoded by KPNIH9_RS04425 or WP_002898160.1 or WP_004151082.1 or KPNIH9_RS19800.
- ATP + IDP(3-) <=> ADP + ITP(3-) in the cytoplasm. Nucleoside-Diphosphate Kinase (ATP:IDP) (EC 2.7.4.6), encoded by KPNIH9_RS06390 or WP_004144312.1.